# Protein export - Buchnera aphidicola APS (Acyrthosiphon pisum)
KEGG pathway buc03060
Organism: Buchnera aphidicola APS (Acyrthosiphon pisum) (Prokaryotes > Bacteria > Enterobacteria > Buchnera)
Projected from a reference pathway through KEGG orthologs, so not all of it need apply to this organism.
Class: Genetic Information Processing > Folding, sorting and degradation

Genes:
secY (BU504): preprotein translocase secY subunit [K03076]
secE (BU040): preprotein translocase secE subunit [K03073]
secG (BU380): protein-export membrane protein secG [K03075]
yajC (BU134): hypothetical protein [K03210]
yidC (BU015): 60 kD inner-membrane protein [K03217]
secA (BU201): preprotein translocase secA subunit [K03070; EC 7.4.2.8]
secB (BU053): protein-export protein secB [K03071]
ffh (BU393): signal recognition particle protein [K03106; EC 3.6.5.4]
ftsY (BU024): cell division protein ftsY [K03110]
lepB (BU259): signal peptidase I [K03100; EC 3.4.21.89]
lspA (BU148): lipoprotein signal peptidase [K03101; EC 3.4.23.36]
